# Amino sugar and nucleotide sugar metabolism - Stutzerimonas stutzeri A1501
KEGG pathway psa00520
Organism: Stutzerimonas stutzeri A1501 (Prokaryotes > Bacteria > other Gammaproteobacteria > Stutzerimonas)
Derived from the reference map by orthology, which does not show that the pathway is active here.
Class: Metabolism > Glycan biosynthesis and metabolism

## UDP-MurNAc biosynthesis, Fru-6P => UDP-MurNAc (module M00995, complete in this genome)
1. D-Fructose 6-phosphate => D-Glucosamine 6-phosphate. L-Glutamine + D-Fructose 6-phosphate <=> L-Glutamate + D-Glucosamine 6-phosphate (R00768, EC 2.6.1.16). Catalysed by glutamine---fructose-6-phosphate transaminase (isomerizing): glmS (PST_4186).
2. D-Glucosamine 6-phosphate <=> alpha-D-Glucosamine 1-phosphate. alpha-D-Glucosamine 1-phosphate <=> D-Glucosamine 6-phosphate (R02060, EC 5.4.2.10). Catalysed by phosphoglucosamine mutase: glmM (PST_3317).
3. alpha-D-Glucosamine 1-phosphate => N-Acetyl-alpha-D-glucosamine 1-phosphate. Acetyl-CoA + alpha-D-Glucosamine 1-phosphate <=> CoA + N-Acetyl-alpha-D-glucosamine 1-phosphate (R05332, EC 2.3.1.157). Catalysed by bifunctional UDP-N-acetylglucosamine pyrophosphorylase / glucosamine-1-phosphate N-acetyltransferase: glmU (PST_4189).
4. N-Acetyl-alpha-D-glucosamine 1-phosphate => UDP-N-acetyl-alpha-D-glucosamine. UTP + N-Acetyl-alpha-D-glucosamine 1-phosphate <=> Diphosphate + UDP-N-acetyl-alpha-D-glucosamine (R00416, EC 2.7.7.23). Catalysed by bifunctional UDP-N-acetylglucosamine pyrophosphorylase / glucosamine-1-phosphate N-acetyltransferase: glmU.
5. UDP-N-acetyl-alpha-D-glucosamine => UDP-N-acetyl-3-(1-carboxyvinyl)-D-glucosamine. Phosphoenolpyruvate + UDP-N-acetyl-alpha-D-glucosamine <=> UDP-N-acetyl-3-(1-carboxyvinyl)-D-glucosamine + Orthophosphate (R00660, EC 2.5.1.7). Catalysed by UDP-N-acetylglucosamine 1-carboxyvinyltransferase: murA (PST_1044).
6. UDP-N-acetyl-3-(1-carboxyvinyl)-D-glucosamine => UDP-N-acetylmuramate. UDP-N-acetylmuramate + NAD+ <=> UDP-N-acetyl-3-(1-carboxyvinyl)-D-glucosamine + NADH + H+ (R03191, EC 1.3.1.98). Catalysed by UDP-N-acetylmuramate dehydrogenase: murB (PST_2632). Alternatively: UDP-N-acetylmuramate + NADP+ <=> UDP-N-acetyl-3-(1-carboxyvinyl)-D-glucosamine + NADPH + H+ (R03192, EC 1.3.1.98). Catalysed by UDP-N-acetylmuramate dehydrogenase: murB.

## UDP-MurNAc biosynthesis, anhMurNAc => UDP-MurNAc (module M00996, complete in this genome)
1. 1,6-Anhydro-N-acetyl-beta-muramate => N-Acetylmuramic acid 6-phosphate. ATP + 1,6-Anhydro-N-acetyl-beta-muramate + H2O <=> ADP + N-Acetylmuramic acid 6-phosphate (R12755, EC 2.7.1.170). Catalysed by anhydro-N-acetylmuramic acid kinase: PST_0756.
2. N-Acetylmuramic acid 6-phosphate => N-Acetylmuramate. N-Acetylmuramic acid 6-phosphate + H2O <=> N-Acetylmuramate + Orthophosphate (R11785, EC 3.1.3.105). Catalysed by N-acetyl-D-muramate 6-phosphate phosphatase: gph-2 (PST_2324).
3. N-Acetylmuramate => N-Acetylmuramic acid alpha-1-phosphate. N-Acetylmuramate + ATP <=> N-Acetylmuramic acid alpha-1-phosphate + ADP (R11024, EC 2.7.1.221). Catalysed by N-acetylmuramate 1-kinase: PST_0730.
4. N-Acetylmuramic acid alpha-1-phosphate => UDP-N-acetylmuramate. N-Acetylmuramic acid alpha-1-phosphate + UTP <=> UDP-N-acetylmuramate + Diphosphate (R11025, EC 2.7.7.99). Catalysed by N-acetyl-alpha-D-muramate 1-phosphate uridylyltransferase: PST_0731.

## UDP-Glc biosynthesis, Glc => UDP-Glc (module M00549, complete in this genome)
1. alpha-D-Glucose => alpha-D-Glucose 6-phosphate. ATP + alpha-D-Glucose <=> ADP + alpha-D-Glucose 6-phosphate (R01786, EC 2.7.1.2). Catalysed by glucokinase: glk-1 (PST_2443), glk-2 (PST_3499).
2. alpha-D-Glucose 6-phosphate <=> D-Glucose 1-phosphate. D-Glucose 1-phosphate <=> alpha-D-Glucose 6-phosphate (R00959, EC 5.4.2.2). Catalysed by phosphoglucomutase: pgm (PST_4152); phosphomannomutase / phosphoglucomutase: PST_0470.
3. D-Glucose 1-phosphate <=> UDP-glucose. UTP + D-Glucose 1-phosphate <=> Diphosphate + UDP-glucose (R00289, EC 2.7.7.9). Catalysed by UTP--glucose-1-phosphate uridylyltransferase: galU (PST_2111).

## GDP-Man biosynthesis, Fru-6P => GDP-Man (module M01000, complete in this genome)
1. D-Fructose 6-phosphate <=> D-Mannose 6-phosphate. D-Mannose 6-phosphate <=> D-Fructose 6-phosphate (R00772, EC 5.3.1.8). Catalysed by mannose-1-phosphate guanylyltransferase / mannose-6-phosphate isomerase: algA (PST_1169).
2. D-Mannose 6-phosphate <=> D-Mannose 1-phosphate (R01818, EC 5.4.2.8). Catalysed by phosphomannomutase / phosphoglucomutase: PST_0470.
3. D-Mannose 1-phosphate <=> GDP-mannose. GTP + D-Mannose 1-phosphate <=> Diphosphate + GDP-mannose (R00885, EC 2.7.7.13). Catalysed by mannose-1-phosphate guanylyltransferase / mannose-6-phosphate isomerase: algA.

## UDP-Galf biosynthesis, UDP-Glc => UDP-Galf (module M01004, complete in this genome)
1. UDP-glucose <=> UDP-alpha-D-galactose (R00291, EC 5.1.3.2). Catalysed by UDP-glucose 4-epimerase: PST_0816, galE (PST_2892).
2. UDP-alpha-D-galactose <=> UDP-alpha-D-galactofuranose (R00505, EC 5.4.99.9). Catalysed by UDP-galactopyranose mutase: glf (PST_2890).

## Further reactions
  N-Acetyl-D-glucosamine => N-Acetyl-alpha-D-glucosamine 1-phosphate. N-Acetyl-D-glucosamine + ATP <=> N-Acetyl-alpha-D-glucosamine 1-phosphate + ADP (R08968, EC 2.7.1.162, 2.7.1.-). Catalysed by N-acetylmuramate 1-kinase: PST_0730.
  Chitobiose => N-Acetyl-D-glucosamine. Chitobiose + H2O <=> 2 N-Acetyl-D-glucosamine (R00022, EC 3.2.1.52). Catalysed by beta-N-acetylhexosaminidase: nagZ (PST_1737).
  alpha-D-Glucose 6-phosphate <=> beta-D-Fructose 6-phosphate (R02740, EC 5.3.1.9). Catalysed by glucose-6-phosphate isomerase: pgi-2 (PST_3299).
  alpha-D-Glucose 6-phosphate <=> D-Fructose 6-phosphate (R13199, EC 5.3.1.9). Catalysed by glucose-6-phosphate isomerase: pgi-2.
  D-Glucose 1-phosphate => dTDP-glucose. dTTP + D-Glucose 1-phosphate <=> Diphosphate + dTDP-glucose (R02328, EC 2.7.7.24). Catalysed by glucose-1-phosphate thymidylyltransferase: PST_0083.
  UDP-L-arabinose <=> UDP-L-arabinofuranose (R09009, EC 5.4.99.9). Catalysed by UDP-galactopyranose mutase: glf.
  D-Fructose => D-Fructose 6-phosphate. ATP + D-Fructose <=> ADP + D-Fructose 6-phosphate (R00760, EC 2.7.1.4). Catalysed by fructokinase: mtlZ (PST_2188).

## Modules complete in this genome
  UDP-Glc biosynthesis, Glc => UDP-Glc (M00549)
  UDP-GlcNAc biosynthesis, prokaryotes, Fru-6P => UDP-GlcNAc (M00909)
  UDP-MurNAc biosynthesis, Fru-6P => UDP-MurNAc (M00995)
  UDP-MurNAc biosynthesis, anhMurNAc => UDP-MurNAc (M00996)
  UDP-Galf biosynthesis, UDP-Glc => UDP-Galf (M01004)
  GDP-Man biosynthesis, Fru-6P => GDP-Man (M01000)
